Reactions with no subsystem in Campylobacter coli
Subsystem of 195.2559 (emmamglass/ProbioticsAndWomensHealth), a genome-scale metabolic model of Campylobacter coli. It holds 93 reactions and 83 genes.
Gene identifiers with a prefix, such as caby:Cabys_1654, appear to be sequence matches in KEGG and can belong to other species.

1. Pled (rxn26310_c), EC 2.7.7.65
   2 GTP <-> cdiGMP + 2 PPi + 2 H+  (cytosol)
   Genes: caby:Cabys_1654 or gtl:EP073_05690 or drm:Dred_1554 or paco:AACT_2886 or had:CDV25_03565 or lsd:EMK97_18055 or cni:Calni_2046 or tfr:BR63_17360 or dpr:Despr_2358 or tjr:TherJR_1765 or slac:SKTS_23530 or jlv:G3257_10630 or dti:Desti_0042

2. Phosphodiesterase (Misleading) (rxn26073_c), EC 3.1.4.52
   H2O + cdiGMP <-> 5'-Phosphoguanylyl(3'->5')guanosine + H+  (cytosol)
   Genes: psm:PSM_A1198 or saly:E8E00_16100 or amac:MASE_09290 or amal:I607_15875

3. 4-(phosphonooxy)threonine:NAD oxidoreductase (rxn11663_c), EC 1.1.1.262
   NAD + 4-(Phosphonooxy)-threonine -> NADH + CO2 + 3-Amino-2-oxopropyl phosphate  (cytosol)
   Genes: ccc:G157_02660 or rhj:HZY79_12550

4. (FeFe)-hydrogenase (rxn35454_c), EC 1.12.7.2, 1.12.99.-
   2 H+ + 2 Reducedferredoxin <-> 2 Oxidizedferredoxin + H2  (cytosol)
   Genes: hala:Hrd1104_02775 or mfo:Metfor_0144 or atm:ANT_22050

5. 2-oxoglutarate synthase (rxn31312_c), EC 1.2.7.3
   CO2 + H+ + Succinyl-CoA + Reducedferredoxin <-> CoA + 2-Oxoglutarate + Oxidizedferredoxin  (cytosol)
   Genes: ccol:BN865_15500c or ccof:VC76_02795 or ccc:G157_05975 or ccf:YSQ_07180

6. Oxalosuccinate Carboxy-Lyase (2-Oxoglutarate-Forming) (rxn05794_c), EC 1.1.1.42
   NADP + 2 H+ + Oxalosuccinate <-> NADPH + CO2 + 2-Oxoglutarate  (cytosol)

7. Hydrogen-sulfide:ferredoxin oxidoreductase (rxn35488_c), EC 1.8.7.1
   7 H+ + Selenite + 6 Reducedferredoxin <-> 3 H2O + Selenide + 6 Oxidizedferredoxin  (cytosol)
   Genes: stq:Spith_1681

8. RXN-11289 (rxn28184_c)
   Isopentenyldiphosphate + DMAPP + H2 <-> neryl diphosphate + PPi + 4 H+  (cytosol)

9. RXN-11280 (rxn28180_c)
   neryl diphosphate + 3 H+ <-> neryl cation + PPi  (cytosol)

10. RXN-11281 (rxn28181_c)
   neryl cation <-> alpha-terpinyl cation + H2  (cytosol)

11. 1,2-Dihydroxy-1,2-dihydrophenylacetyl-CoA Hydratase/Isomerase/Ketothiolase complex (rxn12772_c)
   1,2-Dihydroxy-1,2-dihydrophenylacetyl-CoA + 2 H2O + CoA <-> Acetyl-CoA + H+ + (3S)-3-Hydroxyadipyl-CoA + H2  (cytosol)

12. Acetyl-Coa Carboxylase (Biotin-Dependent) (rxn34705_c), EC 6.4.1.2
   Acetyl-CoA + Carboxybiotin-carboxyl-carrier protein <-> Malonyl-CoA + Holo-[carboxylase]  (cytosol)
   Genes: ccc:G157_08050 or ccc:G157_06445

13. biotin carboxylase (rxn34708_c), EC 6.3.4.14
   Holo-[carboxylase] + ATP + H2CO3 <-> Carboxybiotin-carboxyl-carrier protein + ADP + Phosphate + H+  (cytosol)
   Genes: ccc:G157_02370

14. Cofactor Pool (cofactor_rxn)
   0.005 Folate + 0.005 Mn2+ + 0.005 Na+ + 0.005 Ca2+ + 0.005 K+ + 0.005 Cl- + 0.005 BIOT + 0.005 PAN + 0.005 Pyridoxol + 0.005 Nicotinamide + 0.005 ABEE + 0.005 Riboflavin + 0.005 Thiamin + 0.005 Co2+ + 0.005 Mg + 0.005 Fe2+ + 0.005 Acetyl-CoA + 0.0005 CoA + 0.0005 FAD + 0.005 NAD + 0.005 NADH + 0.005 NADP + 0.005 NADPH + 0.005 ATP + 0.005 ADP + 0.5 Phosphate + 0.005 PPi + 0.005 GTP + 0.005 GDP -> Cofactor Pool  (cytosol)

15. Biomass Reaction (biomass_GmPos)
   0.4 Protein biosynthesis + 0.15 RNA transcription + 0.05 DNA replication + 0.05 Lipid + 0.2 Cell Wall polymer + 0.2 Cofactor Pool + 20 H2O + 20 ATP -> Biomass + 20 ADP + 20 Phosphate  (cytosol)

16. Fatty acid oxidation (double bond on even num. carbon), peroxisomal (rxn09470_c)
   7 H2O + 7 NAD + NADPH + 7 O2 + 7 CoA + Hexadecenoyl-CoA <-> 7 NADH + NADP + 8 Acetyl-CoA + 7 H2O2 + 7 H+  (cytosol)

17. Fatty acid oxidation (tetradecanoate) (rxn10105_c)
   6 NADH + PPi + AMP + 7 Acetyl-CoA + 7 H+ + 6 FADH2 -> 6 H2O + ATP + 6 NAD + 7 CoA + 6 FAD + Myristic acid  (cytosol)

18. Lysophospholipase L2 (2-acylglycerophosphotidate, n-C14:0) (rxn08818_c), EC 3.1.1.5
   2-tetradecanoyl-sn-glycerol 3-phosphate + H2O <-> Myristic acid + 2 H+ + Glycerol-3-phosphate  (cytosol)

19. Phosphatidylglycerol synthase (n-C16:0) (rxn09111_c), EC 2.7.8.5
   CDP-1,2-dihexadecanoylglycerol + Glycerol-3-phosphate <-> Phosphatidylglycerophosphate dihexadecanoyl + CMP  (cytosol)

20. Lipid composition (lipid_rxn)
   0.005 Phosphatidylglycerophosphate ditetradecanoyl + 0.005 Phosphatidylglycerophosphate dihexadecanoyl + 0.005 Phosphatidylglycerol dioctadecanoyl + 0.005 Diglucosyl-1,2 dipalmitoylglycerol + 0.005 Diglucosyl-1,2 dimyristoylglycerol + 0.005 Monoglucosyl-1,2 dipalmitoylglycerol + 0.005 Monoglucosyl-1,2 dimyristoylglycerol -> Lipid  (cytosol)

21. Glycerol-3-Phosphate: Acyl-Coa Acyltransferase (16:0) (rxn10202_c), EC 2.3.1.15
   H+ + Glycerol-3-phosphate + Palmitoyl-CoA <-> CoA + 1-hexadecanoyl-sn-glycerol 3-phosphate  (cytosol)

22. palmitoyl-1-acylglycerol-3-phosphate O-acyltransferase (rxn10211_c), EC 2.3.1.51
   Palmitoyl-CoA + 1-hexadecanoyl-sn-glycerol 3-phosphate <-> 1,2-dihexadecanoyl-sn-glycerol 3-phosphate + CoA  (cytosol)

23. diacylglycerol kinase (n-C16:0) (rxn08297_c), EC 2.7.1.107
   1,2-Diacyl-sn-glycerol dihexadecanoyl + ATP <-> ADP + 1,2-dihexadecanoyl-sn-glycerol 3-phosphate  (cytosol)

24. CDP-Diacylglycerol pyrophostatase (n-C16:0) (rxn08202_c), EC 3.6.1.26
   CDP-1,2-dihexadecanoylglycerol + H2O <-> CMP + H+ + 1,2-dihexadecanoyl-sn-glycerol 3-phosphate  (cytosol)

25. Phosphatidylglycerol synthase (n-C14:0) (rxn09109_c), EC 2.7.8.5
   CDP-1,2-ditetradecanoylglycerol + Glycerol-3-phosphate <-> Phosphatidylglycerophosphate ditetradecanoyl + CMP  (cytosol)

26. Phospholipase A1 (phosphatidate, n-C14:0) (periplasm) (rxn09124_c), EC 3.1.1.32
   1,2-ditetradecanoyl-sn-glycerol 3-phosphate + H2O <-> H+ + Myristic acid + 2-tetradecanoyl-sn-glycerol 3-phosphate  (cytosol)

27. Fatty acid oxidation (double bond on even num. carbon), peroxisomal (rxn09468_c)
   8 H2O + 8 NAD + NADPH + 8 O2 + 8 CoA + Octadecenoyl-CoA <-> 8 NADH + NADP + 9 Acetyl-CoA + 8 H2O2 + 8 H+  (cytosol)

28. Phenylacetyl-CoA oxygenase/reductase (rxn12776_c)
   O2 + Phenylacetyl-CoA + H2 <-> 1,2-Dihydroxy-1,2-dihydrophenylacetyl-CoA  (cytosol)

29. RXN-11287 (rxn28183_c)
   alpha-terpinyl cation <-> (-)-beta-Phellandrene + H+  (cytosol)

30. Methanol Hydrogen Peroxide Oxidoreductase (rxn31397_c), EC 1.11.1.21, 1.11.1.6, 1.11.1.7
   H2O2 + Methanol -> Formaldehyde + 2 H2O  (cytosol)
   Genes: ccc:G157_01900 or ccq:N149_1504

31. (S)-2-Acetolactate pyruvate-lyase (carboxylating) (rxn34626_c), EC 2.2.1.6
   2-Hydroxyethyl-ThPP + Pyruvate <-> (2S)-2-hydroxy-2-methyl-3-oxobutanoate + TPP  (cytosol)
   Genes: ccc:G157_02420 or ccq:N149_1237

32. (S)-2-Aceto-2-hydroxybutanoate pyruvate-lyase (carboxylating) (rxn31792_c), EC 2.2.1.6
   2-Oxobutyrate + 2-Hydroxyethyl-ThPP <-> 2-Aceto-2-hydroxybutanoate + TPP  (cytosol)
   Genes: ccc:G157_02420 or ccq:N149_1237

33. 2-Acetolactate pyruvate-lyase (carboxylating) (rxn33391_c), EC 2.2.1.6
   Pyruvate + 2-Hydroxyethyl-ThPP <-> TPP + ALCTT  (cytosol)
   Genes: ccc:G157_02420 or ccq:N149_1237

34. [enzyme]-S-sulfanylcysteine:tRNA-uridine sulfurtransferase(ATP-hydrolysing) (rxn14132_c), EC 2.8.1.4
   tRNA uridine + C15812 + ATP <-> tRNA containing s2U + C15811 + PPi + AMP  (cytosol)
   Genes: ccc:G157_00645 or ccf:YSQ_00280 or fph:Fphi_1863

35. N-Acetylmuramoyl-Ala amidohydrolase (rxn02875_c), EC 3.5.1.28
   N-Acetylmuramoyl-Ala + H2O <-> N-Acetyl-D-muramoate + L-Alanine  (cytosol)
   Genes: hals:D7D81_12815 or cth:Cthe_0605 or ccy:YSS_02695

36. Protein biosynthesis (protein_rxn)
   0.5 L-Alanine + 0.25 L-Arginine + 0.5 L-Asparagine + 0.5 L-Aspartate + 0.05 L-Cysteine + 0.25 L-Glutamine + 0.5 L-Glutamate + 0.5 Glycine + 0.05 L-Histidine + 0.5 L-Isoleucine + 0.5 L-Leucine + 0.5 L-Lysine + 0.25 L-Methionine + 0.5 L-Phenylalanine + 0.25 L-Proline + 0.5 L-Serine + 0.5 L-Threonine + 0.05 L-Tryptophan + 0.25 L-Tyrosine + 0.5 L-Valine + H2O + 20 ATP -> Protein biosynthesis + 20 ADP + 20 Phosphate  (cytosol)

37. ATP:N-acetyl-D-glucosamine 1-phosphotransferase (rxn15882_c), EC 2.7.1.162
   N-Acetyl-beta-D-glucosamine + ATP <-> 2-acetamido-2-deoxy-1-O-phosphonato-alpha-D-glucopyranose + ADP + H+  (cytosol)
   Genes: pleo:OHA_1_02959

38. Aconitate Hydratase, Glyoxysome (rxn35518_c), EC 4.2.1.3
   Citrate <-> Isocitrate  (cytosol)
   Genes: ccq:N149_0775

39. Plastoquinol:oxidized-plastocyanin oxidoreductase (rxn12059_c), EC 1.10.9.1
   Plastoquinol-9 + 2 Oxidized plastocyanin <-> Plastoquinone A + 2 Reduced plastocyanin + 2 H+  (cytosol)
   Genes: gbm:Gbem_1088

40. Plastoquinol:oxidized-plastocyanin oxidoreductase (rxn11995_c), EC 1.10.9.1
   Plastoquinol-1 + 2 Oxidized plastocyanin <-> Plastoquinone-1 + 2 H+ + 2 Reduced plastocyanin  (cytosol)
   Genes: gbm:Gbem_1088

41. Acylphosphatase (rxn34191_c), EC 3.6.1.7
   H2O + 1,3-Bisphospho-D-glycerate -> Phosphate + H+ + 3-Phosphoglycerate  (cytosol)
   Genes: eav:EH197_11055

42. O3-Acetyl-L-serine acetate-lyase (adding hydrogen sulfide) (rxn33241_c), EC 2.5.1.47, 2.5.1.49
   H2S2O3 + O-Acetyl-L-serine + trdrd <-> L-Cysteine + Acetate + H+ + Sulfite + trdox  (cytosol)
   Genes: ccq:N149_1686 or ccq:N149_0886

43. Hydrogen Sulfide Nadp Oxidoreductase (rxn31408_c)
   3 H2O + NADP + H2S <-> NADPH + 5 H+ + Sulfite  (cytosol)
   Genes: mdr:MDOR_23490

44. tRNA-guanine:queuine tRNA-ribosyltransferase (rxn06485_c), EC 2.4.2.29
   Base Q + tRNA guanine <-> tRNA queuine + Guanine  (cytosol)
   Genes: psf:PSE_3210 or ccoo:ATE51_01608

45. 3'(2'),5'-BISPHOSPHATE-NUCLEOTIDASE-RXN (rxn32810_c), EC 3.1.3.7
   Adenosine 3-5-bisphosphate + H2O -> Phosphate + AMP  (cytosol)
   Genes: bcp:BLBCPU_438 or ccq:N149_1633 or ccy:YSS_07690 or kst:KSMBR1_2007 or dal:Dalk_2742

46. NADH:(quinone-acceptor) oxidoreductase (rxn06429_c), EC 1.6.5.2
   Vitamin K + NADH + H+ <-> Reduced Vitamin K + NAD  (cytosol)
   Genes: bcz:BCE33L3128 or asip:AQUSIP_23710

47. Udp-N-Acetyl-D-Galactosamine:D-Glucuronyl-N-Acetyl-1,3-Beta-D-Galactosaminylproteoglycan Beta-1,4-N-Acetylgalactosaminyltransferase (rxn06741_c), EC 2.4.1.175
   D-Glucuronyl-N-acetyl-1,3-beta-D-galactosaminylproteoglycan + UDP-N-acetyl-D-galactosamine <-> N-Acetyl-beta-D-galactosaminyl-1,4-beta-D-glucuronyl-N-acetyl-1,3- beta-D-galactosaminylproteoglycan + UDP  (cytosol)
   Genes: fbl:Fbal_0446 or ag:BAC00523

48. 3-Methyl-2-Oxobutanoate:Lipoamide Oxidoreductase(Decarboxylating And Acceptor-2-Methylpropanoylating) (rxn30541_c), EC 1.2.4.4
   Lipoamide + H+ + 3-Methyl-2-oxobutanoate -> S-(2-Methylpropionyl)-dihydrolipoamide + CO2  (cytosol)
   Genes: stq:Spith_2022 or sta:STHERM_c19760

49. 2-oxoisovalerate dehydrogenase, putative / 3-methyl-2-oxobutanoate dehydrogenase, putative / branched-chain alpha-keto acid dehydrogenase E1 alpha subunit, putative (rxn31250_c), EC 1.2.4.4
   2-Oxo-3-methylvalerate + H+ + Lipoamide <-> S-(2-Methylbutanoyl)-dihydrolipoamide + CO2  (cytosol)
   Genes: stq:Spith_2022 or sta:STHERM_c19760

50. Acetaldehyde oxime hydro-lyase (rxn02030_c), EC 4.99.1.5
   Aldoxime <-> H2O + R-CN  (cytosol)
   Genes: noh:G5V57_16060

51. R05659 (rxn15544_c)
   2-Inosose -> D-2,3-Diketo 4-deoxy-epi-inositol + H2O  (cytosol)
   Genes: vne:CFK40_03845

52. Histidinol dehydrogenase (rxn28381_c), EC 1.1.1.23
   H2O + 2 NAD + L-Histidinol <-> 2 NADH + 3 H+ + L-Histidine  (cytosol)
   Genes: ccf:YSQ_00875

53. Udp Glucose Nad 6 Oxidoreductase (rxn31394_c)
   H2O + NAD + UDP-glucose -> NADH + 4 H+ + UDPglucuronate  (cytosol)
   Genes: cll:CONCH_0318

54. Alpha-D-Glucuronate:N-Acetyl-Beta-D-Galactosaminyl-(1->4)-Beta-D-Glucuronosyl-Proteoglycan 3-Beta-Glucuronosyltransferase (rxn07241_c), EC 2.4.1.226
   N-Acetyl-beta-D-galactosaminyl-(1->4)-beta-D- glucuronosylproteoglycan + UDPglucuronate <-> beta-D-Glucuronosyl-(1->3)-N-acetyl-beta-D-galactosaminyl-(1->4)- beta-D-glucuronosylproteoglycan + UDP  (cytosol)
   Genes: fbl:Fbal_0446 or ag:BAC00523

55. UDP-glucose:ditrans,octacis-undecaprenyl-phosphate glucose phosphotransferase (rxn16485_c), EC 2.7.8.31
   (2Z,6Z,10Z,14Z,18Z,22Z,26Z,30Z,34E,38E)-3,7,11,15,19,23,27,31,35,39,43-undecamethyltetratetraconta-2,6,10,14,18,22,26,30,34,38,42-undecaen-1-yl phosphate + UDP-glucose <-> alpha-D-Glucopyranosyl-diphospho-ditrans,octacis-undecaprenol + UMP  (cytosol)
   Genes: bic:LMTR13_09660

56. CTP:tRNA cytidylyltransferase (rxn16221_c), EC 2.7.7.72
   tRNA with a 3' cytidine + CTP <-> tRNA with a 3' CC + PPi + H+  (cytosol)
   Genes: ccc:G157_04955

57. ATP:tRNA adenylyltransferase (rxn16223_c), EC 2.7.7.72
   tRNA with a 3' CC + ATP <-> tRNA with a 3' CCA end + PPi + H+  (cytosol)
   Genes: ccc:G157_04955

58. Malate Oxidase (rxn20161_c), EC 1.1.3.3
   O2 + L-Malate -> H2O2 + Oxaloacetate  (cytosol)
   Genes: ccc:G157_06675

59. Atp:L-Selenomethione S-Adenosyltransferase (rxn03264_c), EC 2.5.1.6
   H2O + ATP + Selenomethionine <-> Se-Adenosylselenomethionine + Phosphate + PPi + H+  (cytosol)
   Genes: ccc:G157_03440

60. dTDPglucose 4-epimerase (rxn32605_c), EC 5.1.3.2
   dTDPglucose <-> dTDP-galactose  (cytosol)
   Genes: ccoi:YSU_03350

61. 1.3.1.10-RXN (rxn37889_c), EC 1.3.1.104, 1.3.1.39
   Acyl-[acyl-carrier protein] + NADP <-> trans-2,3-Dehydroacyl-[acyl-carrier protein] + NADPH + H+  (cytosol)
   Genes: ccq:N149_1361

62. Monocarboxylic acid amide amidohydrolase (rxn06522_c), EC 3.5.1.4
   Monocarboxylic acid amide + H2O <-> NH3 + Carboxylic acid  (cytosol)
   Genes: lagg:B0E33_10030 or vei:Veis_0353

63. tRNA containing 5-carboxymethylaminomethyl-2-thiouridine:oxygenoxidoreductase (rxn13976_c), EC 1.5.3.-
   tRNA containing cnm5s2U + H2O + O2 <-> tRNA containing 5-aminomethyl-2-thiouridine + H2O2 + Glyoxalate  (cytosol)
   Genes: ccf:YSQ_06345

64. S-adenosyl-L-methionine:tRNA 5-methylaminomethyl-2-thiouridinemethyltransferase (rxn14216_c), EC 2.1.1.61
   tRNA containing 5-aminomethyl-2-thiouridine + S-Adenosyl-L-methionine <-> tRNA containing 5-methylaminomethyl-2-thiouridylate + S-Adenosyl-homocysteine + H+  (cytosol)
   Genes: ccf:YSQ_06345

65. myristoyl-UDP-glucosyltransferase (monoglucosyl) (rxn10281_c)
   1,2-Diacyl-sn-glycerol ditetradecanoyl + UDP-glucose <-> Monoglucosyl-1,2 dimyristoylglycerol + UDP  (cytosol)

66. myristoyl-UDP-glucosyltransferase (diglucosyl) (rxn10272_c)
   UDP-glucose + Monoglucosyl-1,2 dimyristoylglycerol <-> Diglucosyl-1,2 dimyristoylglycerol + UDP  (cytosol)

67. stearoyl-CoA desaturase (n-C18:0CoA -> n-C18:1CoA) (rxn09458_c)
   strcoa + NADPH + O2 + 2 H+ <-> Octadecenoyl-CoA + 2 H2O + NADP  (cytosol)

68. DNA replication (dna_rxn)
   dATP + 0.5 dCTP + TTP + 0.5 dGTP + 4 ATP + H2O -> DNA replication + 4 ADP + 4 Phosphate + PPi  (cytosol)

69. rxn41785_c, EC 1.17.1.11
   2 Oxidized-ferredoxins + NAD + 2 Formate <-> 2 Reduced-ferredoxins + NADH + 2 CO2 + H+  (cytosol)

70. 4-Aminobenzoate Hydroxylase (rxn18920_c), EC 1.14.13.27
   O2 + 2 H+ + ABEE + NADH-P-OR-NOP <-> p-Aminophenol + H2O + CO2 + NAD(P)+  (cytosol)

71. Nitric Oxide,Nad(P)H:Oxygen Oxidoreductase (rxn20769_c), EC 1.14.12.17
   2 NO + NADH-P-OR-NOP + 2 O2 <-> NAD(P)+ + H+ + 2 Nitrate  (cytosol)

72. Nitrite:(acceptor) oxidoreductase (rxn14173_c), EC 1.7.99.4
   H2O + Nitrite + 2 Cytochrome c3+ <-> Nitrate + 3 H+ + 2 Cytochrome c2+  (cytosol)
   Genes: ccq:N149_0721

73. Cytochrome C Oxidase (rxn33884_c), EC 1.7.2.1, 1.9.3.1
   O2 + 4 H+ + 4 Cytochrome c2+ <-> 2 H2O + 4 Cytochrome c3+  (cytosol)
   Genes: shew:CKQ84_06780 or hhy:Halhy_4875

74. AMP,sulfite:(acceptor) oxidoreductase (rxn13994_c), EC 1.8.99.2
   AMP + 2 Cytochrome c3+ + Selenite <-> 2 Cytochrome c2+ + Adenylylselenate  (cytosol)
   Genes: amt:Amet_3494

75. ATP:adenylylsulfate 3'-phosphotransferase (rxn03372_c), EC 2.7.1.25
   ATP + Adenylylselenate <-> 3'-Phosphoadenylylselenate + ADP + H+  (cytosol)
   Genes: pmob:HG718_01310 or bju:BJ6T_83700 or cpel:CPEL_0321 or ahu:A6A40_03165 or taz:TREAZ_1731 or cad:Curi_c25190

76. Nitrite:Nitrite Oxidoreductase (rxn16597_c), EC 1.7.6.1
   3 Nitrite <-> H2O + H+ + Nitrate + 2 NO  (cytosol)

77. rxn40643_c, EC 1.14.14.47
   4 O2 + 2 L-Arginine + 4 H+ + 3 Reduced-flavodoxins <-> 4 H2O + 2 Citrulline + 2 NO + 3 Oxidized-flavodoxins  (cytosol)

78. Teichoic acid biosynthesis (teichoicacid_rxn)
   N-Acetyl-beta-D-mannosaminyl-1,4-N-acetyl-D- glucosaminyldiphosphoundecaprenol + CDPglycerol -> CMP + Teichoic acid  (cytosol)

79. Gram positive cell wall biosynthesis (GmPos_cellwall)
   0.05 Teichoic acid + 1.5 generic peptidoglycan (mass) -> Cell Wall polymer  (cytosol)

80. RNA transcription (rna_rxn)
   0.5 CTP + 0.5 UTP + 2 ATP + 0.5 GTP + H2O -> RNA transcription + 2 ADP + 2 Phosphate + PPi  (cytosol)

81. alcohol dehydrogenase [NAD(P)+] (rxn36080_c), EC 1.1.1.71
   Fenchyl alcohol + NADP <-> NADPH + H+ + Geranial  (cytosol)

82. Aldehyde Dehydrogenase [Nad(P)+] (rxn36507_c), EC 1.2.1.5
   Geranial + H2O + NAD + 2 H+ <-> Decanoate + NADH  (cytosol)

83. stearoyl-1-acylglycerol-3-phosphate O-acyltransferase (rxn10213_c), EC 2.3.1.51
   1-octadecanoyl-sn-glycerol 3-phosphate + H+ + strcoa <-> 1,2-dioctadecanoyl-sn-glycerol 3-phosphate + CoA  (cytosol)

84. cardiolipin hydrolase (periplasm, n-C18:0) (rxn08224_c)
   cardiolipin tetraoctadecanoyl + H2O <-> 1,2-dioctadecanoyl-sn-glycerol 3-phosphate + Phosphatidylglycerol dioctadecanoyl  (cytosol)

85. cardiolipin synthase (periplasmic, n-C18:0) (rxn08231_c)
   2 Phosphatidylglycerol dioctadecanoyl <-> Glycerol + cardiolipin tetraoctadecanoyl  (cytosol)

86. L-Aspartate:ammonia ligase (ADP-forming) (rxn00339_c), EC 6.3.1.4
   ATP + NH3 + L-Aspartate -> L-Asparagine + ADP + Phosphate + H+  (cytosol)

87. Palmitoyl-CoA desaturase (n-C16:0CoA -> n-C16:1CoA) (rxn09459_c)
   NADPH + O2 + 2 H+ + Palmitoyl-CoA <-> Hexadecenoyl-CoA + 2 H2O + NADP  (cytosol)

88. diacylglycerol kinase (n-C14:0) (rxn08295_c), EC 2.7.1.107
   ATP + 1,2-Diacyl-sn-glycerol ditetradecanoyl <-> ADP + 1,2-ditetradecanoyl-sn-glycerol 3-phosphate  (cytosol)

89. CDP-Diacylglycerol pyrophostatase (n-C14:0) (rxn08200_c), EC 3.6.1.26
   CDP-1,2-ditetradecanoylglycerol + H2O <-> CMP + H+ + 1,2-ditetradecanoyl-sn-glycerol 3-phosphate  (cytosol)

90. Peptidoglycan synthesis (peptidoglycan_rxn)
   Undecaprenyl-diphospho-N-acetylmuramoyl-(N-acetylglucosamine)-L-alanyl-gamma-D-glutamyl-L-lysyl-D-alanyl-D-alanine + Undecaprenyl-diphospho-N-acetylmuramoyl--N-acetylglucosamine-L-ala-D-glu-meso-2-6-diaminopimeloyl-D-ala-D-ala + 4 ATP + H2O -> generic peptidoglycan (mass) + Bactoprenyl diphosphate + 0.5 D-Alanine + 4 ADP + 4 Phosphate  (cytosol)

91. palmitoyl-UDP-glucosyltransferase (monoglucosyl) (rxn10280_c)
   UDP-glucose + 1,2-Diacyl-sn-glycerol dihexadecanoyl <-> Monoglucosyl-1,2 dipalmitoylglycerol + UDP  (cytosol)

92. palmitoyl-UDP-glucosyltransferase (diglucosyl) (rxn10271_c)
   UDP-glucose + Monoglucosyl-1,2 dipalmitoylglycerol <-> Diglucosyl-1,2 dipalmitoylglycerol + UDP  (cytosol)

93. Sodium Pump (rxn18910_c), EC 3.6.3.9, 7.2.2.l
   H2O [extracellular] + ATP [cytosol] + 2 K+ [extracellular] + 3 Na+ [extracellular] <-> ADP [cytosol] + Phosphate [cytosol] + H+ [cytosol] + 2 K+ [cytosol] + 3 Na+ [cytosol]

Genes: pmob:HG718_01310, bju:BJ6T_83700, cpel:CPEL_0321, ahu:A6A40_03165, taz:TREAZ_1731, cad:Curi_c25190, caby:Cabys_1654, gtl:EP073_05690, drm:Dred_1554, paco:AACT_2886, had:CDV25_03565, lsd:EMK97_18055, cni:Calni_2046, tfr:BR63_17360, dpr:Despr_2358, tjr:TherJR_1765, slac:SKTS_23530, jlv:G3257_10630, dti:Desti_0042, ccc:G157_02660, rhj:HZY79_12550, hala:Hrd1104_02775, mfo:Metfor_0144, atm:ANT_22050, ccc:G157_01900, ccq:N149_1504, ccc:G157_02420, ccq:N149_1237, ccc:G157_00645, ccf:YSQ_00280, fph:Fphi_1863, ccol:BN865_15500c, ccof:VC76_02795, ccc:G157_05975, ccf:YSQ_07180, hals:D7D81_12815, cth:Cthe_0605, ccy:YSS_02695, pleo:OHA_1_02959, ccq:N149_0775, gbm:Gbem_1088, eav:EH197_11055, ccc:G157_02370, ccq:N149_1686, ccq:N149_0886, stq:Spith_1681, psf:PSE_3210, ccoo:ATE51_01608, bcp:BLBCPU_438, ccq:N149_1633, ccy:YSS_07690, kst:KSMBR1_2007, dal:Dalk_2742, bcz:BCE33L3128, asip:AQUSIP_23710, fbl:Fbal_0446, ag:BAC00523, stq:Spith_2022, sta:STHERM_c19760, mdr:MDOR_23490, noh:G5V57_16060, psm:PSM_A1198, saly:E8E00_16100, amac:MASE_09290, amal:I607_15875, vne:CFK40_03845, ccf:YSQ_00875, ccc:G157_08050, ccc:G157_06445, cll:CONCH_0318, ccq:N149_0721, bic:LMTR13_09660, ccc:G157_04955, ccc:G157_06675, ccc:G157_03440, ccoi:YSU_03350, ccq:N149_1361, shew:CKQ84_06780, hhy:Halhy_4875, lagg:B0E33_10030, vei:Veis_0353, amt:Amet_3494, ccf:YSQ_06345